Cardiolipin Biosynthesis CL(14:1(11Z)/14:1(11Z)/20:0/22:1(9Z)) (PW009486)

Organism: Saccharomyces cerevisiae S288C
Source: YMDB

Proteins
Probable 1-acyl-sn-glycerol-3-phosphate acyltransferase (SLC1, YDL052C, P33333); Glycerol-3-phosphate O-acyltransferase 1 (GPT1, YBL011W, P32784); Glycerol-3-phosphate O-acyltransferase 2 (GPT2, YKR067W, P36148); Lysophospholipid acyltransferase (ALE1, YOR175C, Q08548); CDP-diacylglycerol--glycerol-3-phosphate 3-phosphatidyltransferase (PGS1, YCL004W, P25578); Phosphatidate cytidylyltransferase (CDS1, YBR029C, P38221); Cardiolipin synthase (CRD1, YDL142C, Q07560); Lipase 5 (TGL5, YOR081C, Q12043); Lipase 4 (TGL4, YKR089C, P36165); Phosphatidylglycerophosphatase GEP4, mitochondrial (GEP4, YHR100C, P38812); Taz1p (N1NWI7); Cld1p (N1P9W4); Mitochondrial distribution and morphology protein 35 (MDM35, YKL053C-A, O60200); Mitochondrial distribution and morphology protein 10 (MDM10, YAL010C, P18409); Maintenance of mitochondrial morphology protein 1 (MMM1, YLL006W, P41800); Mitochondrial distribution and morphology protein 34 (MDM34, YGL219C, P53083); Phosphatidate cytidylyltransferase, mitochondrial (TAM41, YGR046W, P53230); Protein UPS1, mitochondrial (UPS1, YLR193C, Q05776); Lysophosphatidic acid:oleoyl-CoA acyltransferase 1 (LOA1, YPR139C, Q06508); Mitochondrial distribution and morphology protein 12 (MDM12, YOL009C, Q92328)

Metabolites
Coenzyme A; Glycerol 3-phosphate; Pyrophosphate; LPA(16:0/0:0); Cytidine triphosphate; Palmityl-CoA; Dihydroxyacetone phosphate; Cytidine monophosphate; NADPH; NADP; hexadec-2-enoyl-CoA; palmitoyl-CoA; hydron; water; phosphate; PA(16:0/16:1(9Z)); CL(14:1(11Z)/14:1(11Z)/20:0/22:1(9Z)); 1-MLCL(0:0/16:0/16:0/16:0); 2-MLCL(16:0/16:0/16:0/0:0); CDP-DG(14:1(11Z)/14:1(11Z)); CDP-DG(20:0/22:1(9Z)); PA(14:1(11Z)/14:1(11Z)); PGP(16:0/16:0); PG(16:0/16:0); Glycerone phosphate

Reactions of these enzymes among the pathway's metabolites
1. PA(14:1(11Z)/14:1(11Z)) + Hydrogen Ion + Cytidine triphosphate => Pyrophosphate + CDP-DG(14:1(11Z)/14:1(11Z)); enzyme: Phosphatidate cytidylyltransferase (CDS1), Phosphatidate cytidylyltransferase, mitochondrial (TAM41)
2. CDP-DG(14:1(11Z)/14:1(11Z)) + Glycerol 3-phosphate => PGP(16:0/16:0) + Hydrogen Ion + Cytidine monophosphate; enzyme: CDP-diacylglycerol--glycerol-3-phosphate 3-phosphatidyltransferase (PGS1)
3. PGP(16:0/16:0) + water => phosphate + PG(16:0/16:0); enzyme: Phosphatidylglycerophosphatase GEP4, mitochondrial (GEP4)
4. PG(16:0/16:0) + CDP-DG(20:0/22:1(9Z)) => Cytidine monophosphate + Hydrogen Ion + CL(14:1(11Z)/14:1(11Z)/20:0/22:1(9Z)); enzyme: Cardiolipin synthase (CRD1)
5. CL(14:1(11Z)/14:1(11Z)/20:0/22:1(9Z)) => 1-MLCL(0:0/16:0/16:0/16:0); enzyme: Cld1p (N1P9W4)
6. 2-MLCL(16:0/16:0/16:0/0:0) => CL(14:1(11Z)/14:1(11Z)/20:0/22:1(9Z)); enzyme: Taz1p (N1NWI7)